AGORA2 Streptococcus pneumoniae GA19923: Alanine and aspartate metabolism
Organism: Streptococcus pneumoniae GA19923
8 reactions and 9 genes.

1. L-alanine dehydrogenase (ALAD_L), EC 1.4.1.1
   L-alanine + H2O + NAD+ => H+ + NADH + Ammonium + Pyruvate  (cytosol)
   Genes: 760801.3.1205.peg or 760801.3.1206.peg or 760801.3.1207.peg

2. Alanine Racemase (ALAR), EC 5.1.1.1
   L-alanine <=> D-alanine  (cytosol)
   Genes: 760801.3.1588.peg

3. D-alanine--D-alanine ligase (EC 6.3.2.4) (ALAALA)
   2 D-alanine + ATP => ADP + D-Alanyl-D-alanine + H+ + phosphate  (cytosol)

4. Argininosuccinate Lyase (ARGSL), EC 4.3.2.1
   N(omega)-(L-Arginino)succinate <=> L-arginine + Fumarate  (cytosol)
   Genes: 760801.3.56_25.peg

5. Argininosuccinate Synthase (ARGSS), EC 6.3.4.5
   L-aspartate + ATP + L-citrulline => AMP + N(omega)-(L-Arginino)succinate + H+ + Diphosphate  (cytosol)
   Genes: 760801.3.112_23.peg

6. asparagine synthetase (ASNS2), EC 6.3.1.1
   L-aspartate + ATP + Ammonium => AMP + L-asparagine + H+ + Diphosphate  (cytosol)
   Genes: 760801.3.1886.peg

7. L-Asparagine Amidohydrolase / Cyanoamino Acid Metabolism / Nitrogen Metabolism Ec:3.5.1.1 Ec:3.5.1.38 (r0127)
   L-asparagine + H2O => L-aspartate + Ammonium  (cytosol)
   Genes: 760801.3.1914_15.peg

8. Aspartate Transaminase (ASPTA), EC 2.6.1.1
   2-Oxoglutarate + L-aspartate <=> L-glutamate + Oxaloacetate  (cytosol)
   Genes: 760801.3.1433.peg